553174.6 (emmamglass/PATHGENN): Terpenoid backbone biosynthesis
Organism: Prevotella melaninogenica ATCC 25845
11 reactions and 9 genes.
The model file names no subsystems; reactions are grouped by the subsystem or pathway that their identifiers have in BiGG, VMH, KEGG or MetaCyc, so a group may be only a fragment of its pathway.
Identifiers like pmz:HMPREF0659_A6761 are KEGG genes, often of other species, which seem to stand in for this genome's matching genes.

1. Cdp-Me Kinase (rxn27525_c), EC 2.7.1.148
   4--cytidine5-diphospho-2-C-methyl-D-erythritol + ATP ⇌ 2-phospho-4--cytidine5-diphospho-2-C-methyl-D-erythritol + ADP + H+  (cytosol)
   Genes: pmz:HMPREF0659_A6761

2. (E)-4-hydroxy-3-methylbut-2-en-1-yl-diphosphate:oxidized ferredoxin (rxn32619_c), EC 1.17.7.1
   2-C-methyl-D-erythritol2-4-cyclodiphosphate + 2 H+ + 2 Reducedferredoxin ⇌ 1-Hydroxy-2-methyl-2-butenyl 4-diphosphate + H2O + 2 Oxidizedferredoxin  (cytosol)
   Genes: pmz:HMPREF0659_A5022

3. (E)-4-hydroxy-3-methylbut-2-en-1-yl diphosphate reductase (rxn26481_c), EC 1.17.1.2
   NADH + H+ + 1-Hydroxy-2-methyl-2-butenyl 4-diphosphate → H2O + NAD + DMAPP  (cytosol)
   Genes: piv:NCTC13079_00754 or pmz:HMPREF0659_A6545

4. (2E,6E)-farnesyl diphosphate synthetase (rxn38135_c), EC 2.5.1.1
   DMAPP + Isopentenyldiphosphate → PPi + H+ + Geranyldiphosphate  (cytosol)
   Genes: pmz:HMPREF0659_A7168

5. (2E,6E)-farnesyl diphosphate synthase (rxn38104_c), EC 2.5.1.10
   Geranyldiphosphate + Isopentenyldiphosphate → Farnesyldiphosphate + PPi + H+  (cytosol)
   Genes: pmz:HMPREF0659_A7168

6. Trans,Trans-Farnesyl-Diphosphate:Isopentenyl-Diphosphate Farnesyltranstransferase (rxn38099_c), EC 2.5.1.29
   Isopentenyldiphosphate + Farnesyldiphosphate → Geranylgeranyl diphosphate + PPi + H+  (cytosol)
   Genes: pmz:HMPREF0659_A7168

7. (2E,6E)-Farnesyl-Diphosphate:Isopentenyl-Diphosphate Farnesyltranstransferase (Adding 5 Isopentenyl Units) (rxn09037_c), EC 2.5.1.90
   5 Isopentenyldiphosphate + Farnesyldiphosphate → 5 PPi + 5 H+ + Farnesylfarnesylgeraniol  (cytosol)
   Genes: pmz:HMPREF0659_A5037

8. (E)-4-hydroxy-3-methylbut-2-en-1-yl diphosphate reductase (rxn19956_c), EC 1.17.1.2
   NADPH + H+ + 1-Hydroxy-2-methyl-2-butenyl 4-diphosphate → H2O + NADP + Isopentenyldiphosphate  (cytosol)
   Genes: piv:NCTC13079_00754 or pmz:HMPREF0659_A6545

9. Di-Trans,Poly-Cis-Decaprenyl-Diphosphate:Isopentenyl-Diphosphate (rxn32376_c), EC 2.5.1.31
   7 Isopentenyldiphosphate + trans,trans,cis-Geranylgeranyl diphosphate → 7 PPi + 7 H+ + Bactoprenyl diphosphate  (cytosol)
   Genes: pmz:HMPREF0659_A6367

10. 1-Deoxy-D-xylulose-5-phosphate isomeroreductase (rxn19646_c), EC 1.1.1.267
   2-C-methyl-D-erythritol4-phosphate + NADP ⇌ NADPH + H+ + 1-deoxy-D-xylulose5-phosphate  (cytosol)
   Genes: pmz:HMPREF0659_A5252

11. 2-C-methyl-D-erythritol 2,4-cyclodiphosphate synthase (rxn28646_c), EC 4.6.1.12
   CMP + 2-C-methyl-D-erythritol2-4-cyclodiphosphate → 2-phospho-4--cytidine5-diphospho-2-C-methyl-D-erythritol  (cytosol)
   Genes: pmz:HMPREF0659_A5111